Glycine, serine and threonine metabolism in an organism or community that the file does not name
Subsystem of bin43.fa_assembly.RAST.mdl (vicru93/Community-scale-metabolic-modelling-in-AD), a genome-scale metabolic model of an organism or community that the file does not name. It holds 10 reactions and 20 genes.
The model file names no subsystems; reactions are grouped by the subsystem or pathway that their identifiers have in BiGG, VMH, KEGG or MetaCyc, so a group may be only a fragment of its pathway.

1. ATP:L-aspartate 4-phosphotransferase (rxn00337_c0), EC 2.7.2.4
   ATP + L-Aspartate <-> ADP + 4-Phospho-L-aspartate  (cytosol)
   Genes: bin43.fa_assembly.RAST.CDS.1236_mRNA and bin43.fa_assembly.RAST.CDS.1236
   Rhea 23779; KEGG R00480; MetaNetX MNXR96085

2. L-Aspartate-4-semialdehyde:NADP+ oxidoreductase (phosphorylating) (rxn01643_c0), EC 1.2.1.11
   NADPH + H+ + 4-Phospho-L-aspartate -> NADP + Phosphate + L-Aspartate4-semialdehyde  (cytosol)
   Genes: bin43.fa_assembly.RAST.CDS.1237_mRNA and bin43.fa_assembly.RAST.CDS.1237
   Rhea 24287; KEGG R02291; MetaNetX MNXR96039

3. L-threonine ammonia-lyase (2-oxobutanoate-forming) (rxn00737_c0), EC 4.3.1.19
   L-Threonine -> NH3 + 2-Oxobutyrate  (cytosol)
   Genes: bin43.fa_assembly.RAST.CDS.1113
   Rhea 22111, 22109; KEGG R00996; MetaNetX MNXR104714

4. L-threonine acetaldehyde-lyase (glycine-forming) (rxn00541_c0), EC 4.1.2.5
   L-Threonine <-> Glycine + Acetaldehyde  (cytosol)
   Genes: bin43.fa_assembly.RAST.CDS.1322_mRNA and bin43.fa_assembly.RAST.CDS.1322
   Rhea 19626, 19628; KEGG R00751; MetaNetX MNXR104833

5. 5,10-Methylenetetrahydrofolate:glycine hydroxymethyltransferase (rxn00692_c0), EC 2.1.2.1
   H2O + Glycine + 5-10-Methylenetetrahydrofolate <-> L-Serine + Tetrahydrofolate  (cytosol)
   Genes: bin43.fa_assembly.RAST.CDS.1328 and bin43.fa_assembly.RAST.CDS.1328_mRNA
   Rhea 15484; KEGG R00945; MetaNetX MNXR139018, MNXR141852

6. L-serine ammonia-lyase (rxn00165_c0), EC 4.3.1.19, 4.3.1.17
   L-Serine -> NH3 + Pyruvate  (cytosol)
   Genes: bin43.fa_assembly.RAST.CDS.1113 or bin43.fa_assembly.RAST.CDS.1604
   Rhea 19170, 19172; KEGG R00220; MetaNetX MNXR104339

7. S-aminomethyldihydrolipoylprotein:(6S)-tetrahydrofolate aminomethyltransferase (ammonia-forming) (rxn06600_c0), EC 2.1.2.10
   Tetrahydrofolate + S-Aminomethyldihydrolipoylprotein -> NH3 + 5-10-Methylenetetrahydrofolate + Dihydrolipolprotein  (cytosol)
   Genes: bin43.fa_assembly.RAST.CDS.1401_mRNA and bin43.fa_assembly.RAST.CDS.1402_mRNA and bin43.fa_assembly.RAST.CDS.1401 and bin43.fa_assembly.RAST.CDS.1402
   Rhea 16948; KEGG R04125; MetaNetX MNXR139249, MNXR142211

8. dihydrolipoylprotein:NAD+ oxidoreductase (rxn06493_c0), EC 1.8.1.4
   NAD + Dihydrolipolprotein <-> NADH + H+ + Lipoylprotein  (cytosol)
   Genes: bin43.fa_assembly.RAST.CDS.1405_mRNA and bin43.fa_assembly.RAST.CDS.1405
   KEGG R03815; MetaNetX MNXR100069

9. glycine:lipoylprotein oxidoreductase (decarboxylating and acceptor-aminomethylating) (rxn06377_c0), EC 1.4.4.2
   Glycine + H+ + Lipoylprotein -> CO2 + S-Aminomethyldihydrolipoylprotein  (cytosol)
   Genes: (bin43.fa_assembly.RAST.CDS.1404_mRNA and bin43.fa_assembly.RAST.CDS.1404) or (bin43.fa_assembly.RAST.CDS.1403 and bin43.fa_assembly.RAST.CDS.1403_mRNA)
   KEGG R03425; MetaNetX MNXR100067

10. L-Allothreonine acetaldehyde-lyase (rxn04142_c0), EC 4.1.2.5, 4.1.2.49, 4.1.2.48
   L-Allothreonine <-> Glycine + Acetaldehyde  (cytosol)
   Genes: bin43.fa_assembly.RAST.CDS.1322_mRNA and bin43.fa_assembly.RAST.CDS.1322
   Rhea 26212, 26210; KEGG R06171; MetaNetX MNXR104834

Genes: bin43.fa_assembly.RAST.CDS.1113, bin43.fa_assembly.RAST.CDS.1604, bin43.fa_assembly.RAST.CDS.1405_mRNA, bin43.fa_assembly.RAST.CDS.1405, bin43.fa_assembly.RAST.CDS.1236_mRNA, bin43.fa_assembly.RAST.CDS.1236, bin43.fa_assembly.RAST.CDS.1328, bin43.fa_assembly.RAST.CDS.1328_mRNA, bin43.fa_assembly.RAST.CDS.1237_mRNA, bin43.fa_assembly.RAST.CDS.1237, bin43.fa_assembly.RAST.CDS.1404_mRNA, bin43.fa_assembly.RAST.CDS.1404, bin43.fa_assembly.RAST.CDS.1403, bin43.fa_assembly.RAST.CDS.1403_mRNA, bin43.fa_assembly.RAST.CDS.1401_mRNA, bin43.fa_assembly.RAST.CDS.1402_mRNA, bin43.fa_assembly.RAST.CDS.1401, bin43.fa_assembly.RAST.CDS.1402, bin43.fa_assembly.RAST.CDS.1322_mRNA, bin43.fa_assembly.RAST.CDS.1322